KBase model GCF_001854245.1, a genome-scale metabolic model of Desulfococcus multivorans: subsystems with one or two reactions
The model file names no subsystems; reactions are grouped by the subsystem or pathway that their identifiers have in BiGG, VMH, KEGG or MetaCyc, so a group may be only a fragment of its pathway.

- H2O + Isochorismate -> Pyruvate + 2,3-Dihydroxy-2,3-dihydrobenzoate in the cytosol. Isochorismate pyruvate-hydrolase (EC 3.3.2.1), encoded by dmul_RS08075.
- Isochorismate -> Pyruvate + SALC in the cytosol. isochorismate pyruvate-lyase (salicylate-forming) (EC 4.2.99.21), encoded by dmul_RS10710.
Subsystem: Biosynthesis of siderophore group nonribosomal peptides

- Glycerol-3-phosphate + Ubiquinone-8 -> Glycerone-phosphate + Ubiquinol-8 in the cytosol. sn-glycerol 3-phosphate:ubiquinone-8 oxidoreductase (EC 1.1.5.3, 1.1.99.5), encoded by dmul_RS04505.
- Glycerol-3-phosphate + 2-Demethylmenaquinone 8 -> Glycerone-phosphate + 2-Demethylmenaquinol 8 in the cytosol. anaerobic glycerol-3-phosphate dehydrogenase (EC 1.1.5.3, 1.1.99.5), encoded by dmul_RS04505.
Subsystem: glycerol-3-phosphate to cytochrome bo oxidase electron transfer

- D-Arabinose5-phosphate <-> D-Ribulose5-phosphate in the cytosol. D-arabinose-5-phosphate aldose-ketose-isomerase (EC 5.3.1.13), encoded by dmul_RS04485.
Subsystem: superpathway of (Kdo)2-lipid A biosynthesis

- 2-Hydroxyhepta-2,4-dienedioate -> 2-Oxohept-3-enedioate in the cytosol. rxn02885 (EC 5.3.2.M1, 5.3.3.-), encoded by dmul_RS04420.
Subsystem: Tyrosine metabolism

- H2S2O3 + O-Acetyl-L-serine + trdrd -> Acetate + H+ + Sulfite + L-Cysteine + trdox in the cytosol. O3-acetyl-L-serine:thiosulfate 2-amino-2-carboxyethyltransferase (reducing, L-cysteine-forming) (EC 2.5.1.47, 2.5.1.49), encoded by dmul_RS06990 and dmul_RS12475.
Subsystem: Cysteine Metabolism

- 3 NADH + 5 H+ + Nitrite -> 2 H2O + 3 NAD + NH3 in the cytosol. ammonium-hydroxide:NADP+ oxidoreductase (EC 1.6.6.-, 1.7.1.15, 1.7.1.4), encoded by dmul_RS09335 or dmul_RS17210.
- 3 NADPH + 5 H+ + Nitrite -> 2 H2O + 3 NADP + NH3 in the cytosol. Nitrite reductase (NAD(P)H) (EC 1.7.1.4), encoded by dmul_RS17210 or dmul_RS09335.
Subsystem: Nitrogen metabolism

- H2O [cytosol] -> H2O [extracellular space]. H2Ot5, no gene assigned.
Subsystem: Transport, Vacuolar

- H2O + Inositol 1-phosphate -> Phosphate + L-Inositol in the cytosol. 1D-myo-Inositol 1-phosphate phosphohydrolase (EC 3.1.3.25), encoded by dmul_RS05275.
- H2O + Inositol 4-phosphate -> Phosphate + L-Inositol in the cytosol. 1D-myo-Inositol 4-phosphate phosphohydrolase (EC 3.1.3.25), encoded by dmul_RS05275.
Subsystem: Inositol phosphate metabolism

- S-Dihydroorotate + Menaquinone 8 -> Orotate + Menaquinol 8 in the cytosol. dihydroorotic acid (menaquinone-8) (EC 1.3.3.1), encoded by (dmul_RS05220 and dmul_RS10280 and dmul_RS02955) or dmul_RS19030.
Subsystem: Purine and Pyrimidine Biosynthesis

- Fumarate + 2-Methylnaphthalene -> Naphthyl-2-methyl-succinic acid in the cytosol. rxn04712 (EC 4.1.99.-), encoded by dmul_RS10710.
- Succinyl-CoA + Naphthyl-2-methyl-succinic acid <-> Succinate + Naphthyl-2-methyl-succinyl-CoA in the cytosol. rxn04713 (EC 2.8.3.-), encoded by dmul_RS13095 and dmul_RS12065.
Subsystem: Naphthalene degradation

- UDP-N-acetyl-D-mannosamine + Undecaprenyl diphospho N-acetyl-glucosamine <-> UDP + N-Acetyl-beta-D-mannosaminyl-1,4-N-acetyl-D- glucosaminyldiphosphoundecaprenol in the cytosol. UDP-N-acetyl-D-mannosamine:N-acetyl-beta-D-glucosaminyldiphosphoundecaprenol beta-1,4-N-acetylmannosaminyltransferase (EC 2.4.1.187), encoded by dmul_RS14265 and dmul_RS15960.
Subsystem: poly(ribitol phosphate) wall teichoic acid biosynthesis I (B. subtilis)

- L-Glutamate + L-3-Cyanoalanine <-> H2O + gamma-Glutamyl-beta-cyanoalanine in the cytosol. (5-Glutamyl)-peptide:amino-acid 5-glutamyltransferase (EC 2.3.2.2), encoded by dmul_RS15610.
Subsystem: Cyanoamino acid metabolism

- APS + FADH2 -> FAD + AMP + 2 H+ + Sulfite in the cytosol. AMP,sulfite:acceptor oxidoreductase (adenosine-5'-phosphosulfate-forming) (EC 1.8.99.2), encoded by dmul_RS15490 and dmul_RS15495.
Subsystem: Sulfur metabolism

- Glycerol-3-phosphate + strcoa -> CoA + 1-octadecanoyl-sn-glycerol 3-phosphate in the cytosol. acyl-CoA:sn-glycerol-3-phosphate 1-O-acyltransferase (EC 2.3.1.15), encoded by dmul_RS12330 or dmul_RS05065.
Subsystem: superpathway of phospholipid biosynthesis I (bacteria)

- ATP + NH3 + Undecaprenyl-diphospho-N-acetylmuramoyl-(N-acetylglucosamine)-L-alanyl-D-glutamyl-L-lysyl-D-alanyl-D-alanine -> ADP + Phosphate + H+ + Undecaprenyl-diphospho-N-acetylmuramoyl-(N-acetylglucosamine)-L-alanyl-D-glutaminyl-L-lysyl-D-alanyl-D-alanine in the cytosol. Undecaprenyl-diphospho-N-acetylmuramoyl-(N-acetylglucosamine)- (EC 6.3.1.2), encoded by dmul_RS13440 and dmul_RS18865.
Subsystem: Peptidoglycan Metabolism

- H2O + Benzamide -> NH3 + Benzoate in the cytosol. Acylamide aminohydrolase (EC 3.5.1.4), encoded by dmul_RS04240.
Subsystem: Aminobenzoate degradation

- UTP + Glucose-1-phosphate <-> PPi + UDP-glucose in the cytosol. UTP:alpha-D-glucose-1-phosphate uridylyltransferase (EC 2.7.7.9), encoded by dmul_RS04205.
Subsystem: Pentose and glucuronate interconversions

- ATP + D-Tagatose 6-phosphate <-> ADP + H+ + D-Tagatose 1,6-biphosphate in the cytosol. ATP:D-tagatose-6-phosphate 1-phosphotransferase (EC 2.7.1.11, 2.7.1.144, 2.7.1.56), encoded by dmul_RS15840.
- UDP-glucose <-> UDP-galactose in the cytosol. UDPglucose 4-epimerase (EC 5.1.3.2), encoded by dmul_RS14270 and dmul_RS16505 and dmul_RS11415.
Subsystem: Galactose metabolism

- ATP + Lipoate <-> PPi + Lipoyl-AMP in the cytosol. ATP:lipoate adenylyltransferase (EC 2.7.7.63), encoded by dmul_RS10540.
Subsystem: Lipoic acid metabolism

- 2 H+ + 2 O2- -> O2 + H2O2 in the cytosol. Superoxide:superoxide oxidoreductase (EC 1.15.1.1), encoded by dmul_RS05915.
Subsystem: superoxide radicals degradation

- H2O + GTP -> Formate + H+ + 7,8-Dihydroneopterin 3'-triphosphate in the cytosol. GTP 7,8-8,9-dihydrolase (EC 3.5.4.16), encoded by dmul_RS06410.
- 1-4-Dihydroxy-2-naphthoate + Farnesylfarnesylgeraniol -> CO2 + PPi + 2-Demethylmenaquinol 8 in the cytosol. 1,4-dihydroxy-2-naphthoate octaprenyltransferase (EC 2.5.1.74), no gene assigned.
Subsystem: superpathway of chorismate metabolism

- H2O + Choline sulfate -> Sulfate + H+ + Choline in the cytosol. Choline sulfate sulfohydrolase (EC 3.1.6.6), encoded by dmul_RS17470.
Subsystem: choline-O-sulfate degradation

- Acetyl-CoA + Maltose -> CoA + Acetyl-maltose in the cytosol. Acetyl-CoA:maltose O-acetyltransferase (EC 2.3.1.79), encoded by dmul_RS16000 and dmul_RS16595.
- Maltose + Maltohexaose <-> D-Glucose + Maltoheptaose in the cytosol. Amylomaltase (maltohexaose) (EC 2.4.1.25), encoded by dmul_RS02210.
Subsystem: Alternate Carbon Metabolism

- Acetate + Butyryl-CoA <-> Acetyl-CoA + Butyrate in the cytosol. Butanoyl-CoA:acetate CoA-transferase (EC 2.8.3.8), encoded by dmul_RS13095 and dmul_RS12065.
- ATP + CoA + Acetoacetate -> PPi + AMP + H+ + Acetoacetyl-CoA in the cytosol. Acetoacetate:CoA ligase (AMP-forming) (EC 6.2.1.16), encoded by dmul_RS13970 or (dmul_RS04225 and dmul_RS13905 and dmul_RS12095 and dmul_RS18155 and dmul_RS01745 and dmul_RS04030 and dmul_RS05430 and dmul_RS05435 and dmul_RS12195 and dmul_RS07630 and dmul_RS15355 and dmul_RS12190 and dmul_RS07120 and dmul_RS00495 and dmul_RS08420).
Subsystem: Butanoate metabolism

- Fumarate + Menaquinol 8 <-> Succinate + Menaquinone 8 in the cytosol. fumarate reductase (EC 1.3.99.1), encoded by dmul_RS13280 or (dmul_RS13280 and dmul_RS13275).
- Fumarate + 2-Demethylmenaquinol 8 <-> Succinate + 2-Demethylmenaquinone 8 in the cytosol. fumarate reductase (EC 1.3.99.1), encoded by dmul_RS13280 or (dmul_RS13280 and dmul_RS13275).
Subsystem: Citric Acid Cycle

- NADH [cytosol] + 4.5 H+ [cytosol] + Ubiquinone-8 [cytosol] <-> NAD [cytosol] + 3.5 H+ [extracellular space] + Ubiquinol-8 [cytosol]. NADH dehydrogenase (ubiquinone-8 & 3.5 protons) (EC 1.6.5.3), encoded by dmul_RS15070 and dmul_RS08910 and dmul_RS08915 and dmul_RS08880 and dmul_RS08920 and dmul_RS08885 and dmul_RS08890 and dmul_RS08905 and dmul_RS08865 and dmul_RS10175 and dmul_RS08895 and dmul_RS08875 and dmul_RS08900 and dmul_RS08870.
Subsystem: Oxidoreduction of electron transfer metabolites

- Isopentenyldiphosphate + Farnesyldiphosphate -> PPi + H+ + trans,trans,cis-Geranylgeranyl diphosphate in the cytosol. Farnesyl diphosphate:Isopentenyl diphosphate farnesyl cistransferase (EC 2.5.1.-), encoded by dmul_RS06105.
Subsystem: rubber biosynthesis

- 3 H+ + kdo2-lipid a + ADP-L-glycero-D-manno-heptose -> ADP + heptosyl-kdo2-lipidA in the cytosol. heptosyltransferase I (LPS core synthesis) (EC 2.4.-.-), no gene assigned.
- ADP-L-glycero-D-manno-heptose + heptosyl-kdo2-lipidA <-> ADP + heptosyl-heptosyl-kdo2-lipidA in the cytosol. heptosyltransferase II (LPS core synthesis) (EC 2.-.-.-), encoded by dmul_RS15000 and dmul_RS06610 and dmul_RS15005.
Subsystem: Lipid A-core biosynthesis (E. coli K-12)

- H2O + FAD + H+ + D-Alanine <-> NH3 + Pyruvate + FADH2 in the cytosol. D-Amino acid dehydrogenase (EC 1.4.99.1), encoded by dmul_RS01230.
Subsystem: Alanine and Aspartate Metabolism

- H2O + GSH <-> L-Glutamate + Cys-Gly in the cytosol. glutathione gamma-glutamylaminopeptidase (EC 2.3.2.2, 3.4.19.13), encoded by dmul_RS15610.
- H2O + Cys-Gly <-> Glycine + L-Cysteine in the cytosol. L-cysteinylglycine dipeptidase (EC 3.4.11.1, 3.4.11.2, 3.4.11.23), encoded by dmul_RS17295 or dmul_RS05120 or dmul_RS17630.
Subsystem: Glutathione metabolism

- ADP [cytosol] + Phosphate [cytosol] + 4 H+ [extracellular space] <-> H2O [cytosol] + ATP [cytosol] + 3 H+ [cytosol]. F(1)-ATPase (EC 3.6.3.14, 7.1.2.2), encoded by dmul_RS00085 and dmul_RS05815 and dmul_RS05805 and dmul_RS00120 and dmul_RS05225 and dmul_RS05820 and dmul_RS00090 and dmul_RS05810 and dmul_RS05825.
Subsystem: ATP biosynthesis

- S-Adenosyl-L-methionine + UroporphyrinogenIII <-> S-Adenosyl-homocysteine + H+ + Precorrin 1 in the cytosol. S-adenosyl-L-methionine:uroporphyrinogen-III C-methyltransferase (EC 2.1.1.107), encoded by dmul_RS18915.
- S-Adenosyl-L-methionine + Precorrin 1 <-> S-Adenosyl-homocysteine + Precorrin 2 in the cytosol. S-adenosyl-L-methionine:precorrin-1 C-methyltransferase (EC 2.1.1.107), encoded by dmul_RS18915.
Subsystem: adenosylcobalamin biosynthesis II (aerobic)

- L-Alanine <-> D-Alanine in the cytosol. alanine racemase (EC 5.1.1.1), encoded by dmul_RS00215.
- ATP + 2 D-Alanine -> ADP + Phosphate + H+ + Ala-Ala in the cytosol. D-AlanineD-Alanine ligase (ADP-forming) (EC 6.3.2.4), no gene assigned.
Subsystem: D-Alanine metabolism

- NADH + H+ + Ubiquinone-8 -> NAD + Ubiquinol-8 in the cytosol. dihydronicotinamide adenine dinucleotide-coenzyme Q reductase (EC 1.6.5.2, 1.6.5.3, 1.6.5.9), encoded by dmul_RS08510 and dmul_RS06315.
- Succinate + Ubiquinone-8 <-> Fumarate + Ubiquinol-8 in the cytosol. fumarate reductase complex (i.e. FRD, involved in anaerobic respiration, repressed in aerobic respiration) (EC 1.3.5.1, 1.3.99.1), encoded by dmul_RS13280 or (dmul_RS13280 and dmul_RS13275).
Subsystem: aerobic respiration I (cytochrome c)

- NAD + CoA + ACTN <-> NADH + Acetyl-CoA + H+ + Acetaldehyde in the cytosol. acetyl-CoA:acetoin O-acetyltransferase (EC 2.3.1.190), encoded by dmul_RS11570 and dmul_RS11560.
Subsystem: acetoin degradation

- UDP-N-acetylglucosamine + Undecaprenylphosphate <-> UMP + Undecaprenyl diphospho N-acetyl-glucosamine in the cytosol. UDP-N-acetyl-D-glucosamine:undecaprenyl-phosphate N-acetyl-D-glucosamine phosphotransferase (EC 2.7.8.33), encoded by dmul_RS19275.
Subsystem: enterobacterial common antigen biosynthesis

- H2O + ATP + Selenide <-> Phosphate + AMP + 2 H+ + Selenophosphate in the cytosol. ATP:selenide, water phosphotransferase (EC 2.7.9.3), encoded by dmul_RS01685 and dmul_RS15585 and dmul_RS12420.
Subsystem: Selenocompound metabolism

- ATP + Glycerol <-> ADP + H+ + Glycerol-3-phosphate in the cytosol. ATP:glycerol 3-phosphotransferase (EC 2.7.1.30), encoded by dmul_RS04500.
- NAD + Glycerol <-> NADH + H+ + D-Glyceraldehyde in the cytosol. Glycerol:NAD+ oxidoreductase (EC 1.1.1.-, 1.1.1.1, 1.1.1.21), encoded by dmul_RS18090 and dmul_RS08070 and dmul_RS07075 and dmul_RS13890 and dmul_RS13880.
Subsystem: Glycerolipid metabolism

- D-fructose-6-phosphate + Glyceraldehyde3-phosphate <-> D-Xylulose5-phosphate + D-Erythrose4-phosphate in the cytosol. D-Fructose 6-phosphate:D-glyceraldehyde-3-phosphate glycolaldehyde transferase (EC 2.2.1.1), encoded by dmul_RS05005.
Subsystem: Carbon fixation in photosynthetic organisms

- ATP + CoA + ocdca -> PPi + AMP + H+ + strcoa in the cytosol. acyl-coenzyme A ligase (EC 6.2.1.3), encoded by dmul_RS04225 and dmul_RS13905 and dmul_RS12095 and dmul_RS18155 and dmul_RS01745 and dmul_RS04030 and dmul_RS05430 and dmul_RS05435 and dmul_RS12195 and dmul_RS07630 and dmul_RS15355 and dmul_RS12190 and dmul_RS07120 and dmul_RS00495 and dmul_RS08420.
- ATP + CoA + Myristic acid -> PPi + AMP + H+ + Myristoyl-CoA in the cytosol. acyl-coenzyme A ligase (EC 6.2.1.3), encoded by dmul_RS04225 and dmul_RS13905 and dmul_RS01745 and dmul_RS18155 and dmul_RS12095 and dmul_RS04030 and dmul_RS05430 and dmul_RS05435 and dmul_RS12195 and dmul_RS15355 and dmul_RS12190 and dmul_RS07120 and dmul_RS08420 and dmul_RS00495 and dmul_RS07630.
Subsystem: long-chain fatty acid activation

- HMG-CoA <-> Acetyl-CoA + Acetoacetate in the cytosol. (S)-3-hydroxy-3-methylglutaryl-CoA acetoacetate-lyase (acetyl-CoA-forming) (EC 4.1.3.4), encoded by dmul_RS00530 and dmul_RS13985 and dmul_RS05600.
Subsystem: Synthesis and degradation of ketone bodies

- NAD + 3-Hydroxyisobutyrate <-> NADH + H+ + 3-Oxo-2-methylpropanoate in the cytosol. 3-Hydroxy-2-methylpropanoate:NAD+ oxidoreductase (EC 1.1.1.31), encoded by dmul_RS11945 and dmul_RS04360 and dmul_RS12120 and dmul_RS12145 and dmul_RS12140.
Subsystem: Valine, leucine, and isoleucine metabolism

- CO2 + H+ + Succinyl-CoA + Reducedferredoxin <-> CoA + 2-Oxoglutarate + Oxidizedferredoxin in the cytosol. 2-oxoglutarate synthase (rev) (EC 1.2.7.3), encoded by (dmul_RS12360 and dmul_RS00985 and dmul_RS01405 and dmul_RS07295 and dmul_RS08350) or (dmul_RS08340 and dmul_RS12370 and dmul_RS01395) or (dmul_RS07300 and dmul_RS01400 and dmul_RS12365 and dmul_RS08345 and dmul_RS00990) or (dmul_RS08355 and dmul_RS12355 and dmul_RS01410).
Subsystem: Central Metabolism

- Fumarate + FADH2 -> FAD + Succinate + H+ in the cytosol. Succinate:(acceptor) oxidoreductase (EC 1.3.99.1), encoded by dmul_RS13280 and dmul_RS13275.
Subsystem: Carbon fixation pathways in prokaryotes

- NAD + CoA + 2-Oxoglutarate <-> NADH + CO2 + Succinyl-CoA in the cytosol. 2-Oxoglutarate dehydrogenase complex (EC 1.2.1.M9, 1.2.4.2, 1.8.1.4), encoded by dmul_RS10260 or dmul_RS10250 or dmul_RS10255.
Subsystem: superpathway of cytosolic glycolysis (plants), pyruvate dehydrogenase and TCA cycle

- H+ [extracellular space] + K+ [cytosol] <-> H+ [cytosol] + K+ [extracellular space]. potassium transport out via proton antiport (EC 2.A.37.-.-), encoded by dmul_RS04100 or (dmul_RS04055 and dmul_RS04065 and dmul_RS15780) or (dmul_RS04075 and dmul_RS11810 and dmul_RS04070 and dmul_RS04050 and dmul_RS15775).
Subsystem: Channel-type facilitator

- H2O + Acrylamide -> NH3 + Acrylate in the cytosol. AMID5 (EC 3.5.1.4), encoded by dmul_RS04240.
Subsystem: Styrene degradation

- AMP + Triphosphate <-> ADP + PPi in the cytosol. adenylate kinase (Inorganic triphosphate), encoded by dmul_RS06055.
Subsystem: Nucleotide Metabolism

- Arsenite [cytosol] <-> Arsenite [extracellular space]. arsenite transporter via uniport, encoded by dmul_RS14900.
Subsystem: arsenic detoxification (mammals)

- S-Dihydroorotate + Ubiquinone-8 -> Orotate + Ubiquinol-8 in the cytosol. (S)-dihydroorotate:quinone oxidoreductase (EC 1.3.3.1, 1.3.5.2), encoded by (dmul_RS05220 and dmul_RS10280 and dmul_RS02955) or dmul_RS19030.
Subsystem: superpathway of histidine, purine, and pyrimidine biosynthesis

- L-Alanine + H+ + Pimeloyl-CoA -> CoA + CO2 + 8-Amino-7-oxononanoate in the cytosol. 6-Carboxyhexanoyl-CoA:L-alanine C-carboxyhexanoyltransferase (decarboxylating) (EC 2.3.1.47), encoded by dmul_RS06525.
Subsystem: Biotin metabolism

- K+ [extracellular space] <-> K+ [cytosol]. Potassium uptake (EC 1.A.1.-.-), encoded by dmul_RS00020 and dmul_RS13925 and dmul_RS07290.
Subsystem: Transport, Outer Membrane Porin

- H2O + Indole-3-acetamide -> NH3 + Indoleacetate in the cytosol. Indole-3-acetamide amidohydrolase (EC 3.5.1.4), encoded by dmul_RS04240.
Subsystem: Tryptophan metabolism

- ATP + Sedoheptulose7-phosphate <-> ADP + H+ + Sedoheptulose 1,7-bisphosphate in the cytosol. ATP:Sedoheptulose 7-phosphate 1-phosphotransferase (EC 2.7.1.11), encoded by dmul_RS15840.
Subsystem: sedoheptulose bisphosphate bypass

- ATP + CoA + octadecenoate <-> PPi + AMP + Octadecenoyl-CoA in the cytosol. fatty-acid--CoA ligase (octadecenoate), encoded by dmul_RS04225 and dmul_RS13905 and dmul_RS12095 and dmul_RS18155 and dmul_RS01745 and dmul_RS04030 and dmul_RS05430 and dmul_RS05435 and dmul_RS12195 and dmul_RS07630 and dmul_RS15355 and dmul_RS12190 and dmul_RS07120 and dmul_RS00495 and dmul_RS08420.
Subsystem: Fatty acid activation

- NADH + CO2 + Isovaleryl-CoA -> NAD + CoA + 4MOP in the cytosol. 4-methyl-2-oxopentanoate:NAD+ oxidoreductase (CoA-mehtylpropanoylating) (EC 1.2.1.25), no gene assigned.
Subsystem: L-leucine degradation I

- Pyruvate + L-Aspartate4-semialdehyde -> 2 H2O + H+ + Dihydrodipicolinate in the cytosol. L-Aspartate-4-semialdehyde hydro-lyase (adding pyruvate and cyclizing) (EC 4.2.1.52), no gene assigned.
Subsystem: L-lysine biosynthesis I

- H2O + NADP + p-Hydroxybenzaldehyde -> NADPH + 2 H+ + 4-Hydroxybenzoate in the cytosol. 4-Hydroxybenzaldehyde:NADP+ oxidoreductase (EC 1.2.1.7), no gene assigned.
Subsystem: Toluene degradation

- Isopentenyldiphosphate + all-trans-Hexaprenyl diphosphate -> PPi + H+ + all-trans-Heptaprenyl diphosphate in the cytosol. trans-hexaprenyltranstransferase (EC 2.5.1.-, 2.5.1.30), no gene assigned.
Subsystem: Teichoic acid biosynthesis

- 7 NADH + PPi + AMP + 8 Acetyl-CoA + 2 H+ + 6 FADH2 -> 7 H2O + ATP + 7 NAD + 8 CoA + 6 FAD + hexadecenoate in the cytosol. Fatty acid oxidation (n-C16:1), no gene assigned.
- 3 H2O + 3 NADP + CoA + CO2 + hexadecenoate -> 3 NADPH + O2 + 4 H+ + Malonyl-CoA + Myristic acid in the cytosol. fatty acid synthase (n-C16:1), no gene assigned.
Subsystem: Fatty Acid Metabolism